Pathway: Vitamin B6 metabolism - Corallococcus macrosporus DSM 14697
KEGG pathway mmas00750
Organism: Corallococcus macrosporus DSM 14697 (Prokaryotes > Bacteria > Myxococcota > Corallococcus)
Genes are placed on KEGG's reference pathway by orthology. The organism may not use every step.
Class: Metabolism > Metabolism of cofactors and vitamins

Pyridoxal phosphate biosynthesis, erythrose-4P => pyridoxal-P (module M00124, partly present):
(1) D-Erythrose 4-phosphate <=> 4-Phospho-D-erythronate. Reaction R01825. No gene is listed for this step.
(2) 4-Phospho-D-erythronate <=> 2-Oxo-3-hydroxy-4-phosphobutanoate. Reaction R04210. No gene is listed for this step.
(3) 2-Oxo-3-hydroxy-4-phosphobutanoate <=> O-Phospho-4-hydroxy-L-threonine. O-Phospho-4-hydroxy-L-threonine + 2-Oxoglutarate <=> 2-Oxo-3-hydroxy-4-phosphobutanoate + L-Glutamate (R05085, EC 2.6.1.52). Catalysed by phosphoserine aminotransferase: MYMAC_004830.
(4) O-Phospho-4-hydroxy-L-threonine => 2-Amino-3-oxo-4-phosphonooxybutyrate. O-Phospho-4-hydroxy-L-threonine + NAD+ <=> 2-Amino-3-oxo-4-phosphonooxybutyrate + NADH + H+ (R05681, EC 1.1.1.262). Catalysed by 4-hydroxythreonine-4-phosphate dehydrogenase: MYMAC_000510.
(5) 2-Amino-3-oxo-4-phosphonooxybutyrate => 3-Amino-2-oxopropyl phosphate. 2-Amino-3-oxo-4-phosphonooxybutyrate <=> 3-Amino-2-oxopropyl phosphate + CO2 (R07406, EC 1.1.1.262). Catalysed by 4-hydroxythreonine-4-phosphate dehydrogenase: MYMAC_000510.
(6) 3-Amino-2-oxopropyl phosphate => Pyridoxine phosphate. 3-Amino-2-oxopropyl phosphate + 1-Deoxy-D-xylulose 5-phosphate <=> Pyridoxine phosphate + Orthophosphate + 2 H2O (R05838, EC 2.6.99.2). Catalysed by pyridoxine 5-phosphate synthase: MYMAC_004273.
(7) Pyridoxine phosphate => Pyridoxal phosphate. Pyridoxine phosphate + Oxygen <=> Hydrogen peroxide + Pyridoxal phosphate (R00278, EC 1.4.3.5). Catalysed by pyridoxamine 5'-phosphate oxidase: MYMAC_001286.

Further reactions:
- O-Phospho-4-hydroxy-L-threonine => 4-Hydroxy-L-threonine. O-Phospho-4-hydroxy-L-threonine + H2O <=> 4-Hydroxy-L-threonine + Orthophosphate (R05086, EC 4.2.3.1). Catalysed by threonine synthase: MYMAC_003362.
- Pyridoxine <=> Pyridoxal. Pyridoxine + NADP+ <=> Pyridoxal + NADPH + H+ (R01708, EC 1.1.1.65). Catalysed by pyridoxine 4-dehydrogenase: MYMAC_003080.
- Pyridoxine <=> Pyridoxal. Pyridoxine + Oxygen <=> Pyridoxal + Hydrogen peroxide (R01711, EC 1.4.3.5). Catalysed by pyridoxamine 5'-phosphate oxidase: MYMAC_001286.
- Pyridoxamine phosphate => Pyridoxal phosphate. Pyridoxamine phosphate + H2O + Oxygen <=> Pyridoxal phosphate + Ammonia + Hydrogen peroxide (R00277, EC 1.4.3.5). Catalysed by pyridoxamine 5'-phosphate oxidase: MYMAC_001286.
- Pyridoxamine <=> Pyridoxal. Pyridoxamine + H2O + Oxygen <=> Pyridoxal + Ammonia + Hydrogen peroxide (R01710, EC 1.4.3.5). Catalysed by pyridoxamine 5'-phosphate oxidase: MYMAC_001286.
